mbry_add_from_modelseed_1 (xinlia/BuildGEM): Pantothenate and CoA biosynthesis
Organism: Methylocystis bryophila
11 reactions.
The model file names no subsystems; reactions are grouped by the subsystem or pathway that their identifiers have in BiGG, VMH, KEGG or MetaCyc, so a group may be only a fragment of its pathway.

- apo-ACP + CoA => Adenosine 3-5-bisphosphate + ACP in the cytosol. CoA:apo-[acyl-carrier-protein] pantetheinephosphotransferase (EC 2.7.8.-, 2.7.8.7), no gene assigned.
- Pantetheine + ATP => ADP + H+ + Phosphopantetheine in the cytosol. ATP:pantothenate 4'-phosphotransferase (EC 2.7.1.33, 2.7.1.34), no gene assigned.
- H2O + Dephospho-CoA <=> Phosphopantetheine + AMP + 2 H+ in the cytosol. Dephospho-CoA nucleotidohydrolase (EC 3.6.1.9), no gene assigned.
- ATP + Phosphopantetheine <=> PPi + Dephospho-CoA in the cytosol. ATP:pantetheine-4'-phosphate adenylyltransferase (EC 2.7.7.3), no gene assigned.
- Dephospho-CoA + ATP => ADP + CoA + H+ in the cytosol. ATP:dephospho-CoA 3'-phosphotransferase (EC 2.7.1.24), no gene assigned.
- N-Pantothenoylcysteine + ATP => ADP + H+ + (R)-4'-Phosphopantothenoyl-L-cysteine in the cytosol. ATP:pantothenate 4'-phosphotransferase (EC 2.7.1.33), no gene assigned.
- (R)-4'-Phosphopantothenoyl-L-cysteine + H+ => CO2 + Phosphopantetheine in the cytosol. N-[(R)-4'-Phosphopantothenoyl]-L-cysteine carboxy-lyase (EC 4.1.1.36), no gene assigned.
- ATP + PAN => ADP + H+ + 4-phosphopantothenate in the cytosol. ATP:pantothenate 4'-phosphotransferase (EC 2.7.1.33), no gene assigned.
- 4-phosphopantothenate + CTP + L-Cysteine => PPi + CMP + 2 H+ + (R)-4'-Phosphopantothenoyl-L-cysteine in the cytosol. (R)-4'-Phosphopantothenate:L-cysteine ligase (EC 6.3.2.5), no gene assigned.
- NADP + Pantoate <=> 2-Dehydropantoate + NADPH + H+ in the cytosol. (R)-Pantoate:NADP+ 2-oxidoreductase (EC 1.1.1.169), no gene assigned.
- H2O + 3-Methyl-2-oxobutanoate + 5-10-Methylenetetrahydrofolate => Tetrahydrofolate + 2-Dehydropantoate in the cytosol. 5,10-Methylenetetrahydrofolate:3-methyl-2-oxobutanoate hydroxymethyltransferase (EC 2.1.2.11), no gene assigned.